Glycine, serine and threonine metabolism in Taylorella equigenitalis 14/56
Subsystem of Path2Models BMID000000142279, a genome-scale metabolic model of Taylorella equigenitalis 14/56. It holds 18 reactions and 16 genes.
The model assigns no subsystems; reactions are grouped by the KEGG pathway of their KEGG reaction, so a group may be only a fragment of its pathway. Arrows are two-way because the pipeline did not curate directions.

reaction | equation | compartment | EC | gene rule | PMID
ATP:L-aspartate 4-phosphotransferase | ATP + L-aspartate(1-) <-> 4-phosphonato-L-aspartic acid(2-) + ADP | intracellular | 2.7.2.4 | KUK_0477 | -
L-Aspartate-4-semialdehyde:NADP+ oxidoreductase (phosphorylating) | H(+) + 4-phosphonato-L-aspartic acid(2-) + NADPH <-> L-aspartate 4-semialdehyde + NADP(+) + phosphate | intracellular | 1.2.1.11 | KUK_0418 | -
L-Homoserine:NAD+ oxidoreductase | H(+) + NADH(2-) + L-aspartate 4-semialdehyde <-> L-homoserine zwitterion + NAD(+) | intracellular | 1.1.1.3 | KUK_1005 | -
ATP:L-homoserine O-phosphotransferase | H(+) + O-phosphonato-L-homoserine(2-) + ADP <-> ATP + L-homoserine zwitterion | intracellular | 2.7.1.39 | KUK_0408 | -
L-homoserine:NADP+ oxidoreductase | H(+) + L-aspartate 4-semialdehyde + NADPH <-> L-homoserine zwitterion + NADP(+) | intracellular | 1.1.1.3 | KUK_1005 | -
3-Phospho-D-glycerate:NAD+ 2-oxidoreductase | H(+) + NADH(2-) + 3-phospho-hydroxypyruvate <-> 3-phospho-D-glycerate + NAD(+) | intracellular | 1.1.1.95 | KUK_0916 | -
2-Phospho-D-glycerate 2,3-phosphomutase | 3-phospho-D-glycerate <-> 2-phospho-D-glycerate | intracellular | 5.4.2.1, 5.4.2.4 | KUK_1131 | -
dihydrolipoylprotein:NAD+ oxidoreductase | H(+) + NADH(2-) + lipoylprotein <-> dihydrolipoylprotein + NAD(+) | intracellular | 1.8.1.4 | KUK_0572 or KUK_0621 | -
S-aminomethyldihydrolipoylprotein:(6S)-tetrahydrofolate aminomethyltransferase (ammonia-forming) | NH4(+) + dihydrolipoylprotein + (6R)-5,10-methylenetetrahydrofolate <-> (6S)-5,6,7,8-tetrahydrofolate + S(8)-aminomethyldihydrolipoylprotein | intracellular | 2.1.2.10 | KUK_0940 or KUK_0292 | -
glycine:lipoylprotein oxidoreductase (decarboxylating and acceptor-aminomethylating) | CO(2) + S(8)-aminomethyldihydrolipoylprotein <-> glycine + lipoylprotein | intracellular | 1.4.4.2 | KUK_0938 | -
5,10-Methylenetetrahydrofolate:glycine hydroxymethyltransferase | (6R)-5,10-methylenetetrahydrofolate + H2O + glycine <-> L-serine + (6S)-5,6,7,8-tetrahydrofolate | intracellular | 2.1.2.1 | KUK_0292 or KUK_0940 | -
O-phospho-L-serine phosphohydrolase | H2O + O-phospho-L-serine <-> L-serine + phosphate | intracellular | 3.1.3.2, 3.1.3.26, 3.1.3.3, 3.1.3.8 | KUK_0094 | -
L-serine ammonia-lyase | NH4(+) + pyruvate <-> L-serine | intracellular | 4.2.1.13, 4.3.1.15, 4.3.1.17, 4.3.1.19 | KUK_1221 | -
L-Serine:glyoxylate aminotransferase | L-serine + glyoxylate <-> glycine + 3-hydroxypyruvate | intracellular | 2.6.1.45 | KUK_0292 | -
3-Phosphoserine:2-oxoglutarate aminotransferase | 2-oxoglutarate + O-phospho-L-serine <-> 3-phospho-hydroxypyruvate + L-glutamate | intracellular | 2.6.1.52 | KUK_0427 | -
L-threonine ammonia-lyase (2-oxobutanoate-forming) | NH4(+) + 2-oxobutanoate <-> L-threonine zwitterion | intracellular | 4.3.1.19 | KUK_1221 | -
O-phospho-L-homoserine phosphate-lyase (adding water;L-threonine-forming) | O-phosphonato-L-homoserine(2-) + H2O <-> L-threonine zwitterion + phosphate | intracellular | 4.2.3.1, 4.2.99.2 | KUK_1004 | -
Trimethylaminoacetate:L-homosysteine S-methyltransferase | homocysteine zwitterion + betaine <-> N,N-dimethylglycine zwitterion + L-methionine zwitterion | intracellular | 2.1.1.5 | KUK_0941 | -

Genes: KUK_1131, KUK_0916, KUK_0477, KUK_0427, KUK_0094, KUK_0292, KUK_0940, KUK_1221, KUK_1004, KUK_0418, KUK_0408, KUK_0938, KUK_1005, KUK_0572, KUK_0621, KUK_0941